One subsystem of SRR9205927.asm1 (Gibbons-Lab/2021_microbiome_course_data), a genome-scale metabolic model of an organism or community that the file does not name: 7 reactions and 3 genes.
The model file names no subsystems; reactions are grouped by the subsystem or pathway that their identifiers have in BiGG, VMH, KEGG or MetaCyc, so a group may be only a fragment of its pathway.

reaction | equation | compartment | EC | gene rule | PMID
3  nucleotidase  3  AMP | 3 AMP + H2O <=> Adenosine + Phosphate | cytosol | 3.1.3.6 | k141_31_38 | -
3  nucleotidase  3  UMP | 3 UMP + H2O <=> Phosphate + Uridine | cytosol | 3.1.3.6 | k141_31_38 | -
3  nucleotidase  3  cMP | 3 CMP + H2O <=> Cytidine + Phosphate | cytosol | 3.1.3.6 | k141_31_38 | -
3  nucleotidase  guanosine 3  phosphate | Guanosine 3 phosphate + H2O <=> Guanosine + Phosphate | cytosol | 3.1.3.6 | k141_31_38 | -
Deoxycytidine kinase | ATP + Deoxycytidine => ADP + DCMP + H+ | cytosol | 2.7.1.145, 2.7.1.213, 2.7.1.74 | k141_83_80 | -
Phosphoribosylformylglycinamidine synthase | ATP + N2-Formyl-N1-(5-phospho-D-ribosyl)glycinamide + L-Glutamine + H2O => ADP + 2-(Formamido)-N1-(5-phospho-D-ribosyl)acetamidine + L-Glutamate + 2 H+ + Phosphate | cytosol | 6.3.5.3 | k141_109_13 | -
Uricase | 2 H2O + O2 + Urate => Allantoin + CO2 + Hydrogen peroxide | cytosol | 1.7.3.3 | - | -

Genes: k141_31_38, k141_83_80, k141_109_13

Subsystem: Nucleotides and nucleic acids